C_difficile_630 (cumbof/muODE): 1,4-dichlorobenzene degradation
Organism: an organism or community that the file does not name
3 reactions and 1 gene.

reaction | equation | compartment | EC | gene rule | PMID
3-oxoadipate:NAD+ oxidoreductase | H+ + NADH + Maleylacetate => NAD + 3-Oxoadipate | cytosol | 1.3.1.32 | NC_009089_1_594 | -
3-oxoadipate:NADP+ oxidoreductase | H+ + NADPH + Maleylacetate => NADP + 3-Oxoadipate | cytosol | 1.3.1.32 | NC_009089_1_594 | -
maleylacetate reductase | H+ + NADH + 5-Methylmaleylacetate => NAD + 2-Methyl-3-oxoadipate | cytosol | 1.3.1.32 | NC_009089_1_594 | -